# Cardiolipin Biosynthesis CL(i-12:0/i-16:0/a-21:0/i-24:0) (SMP0052444, PW053352)

Organism: Homo sapiens
Category: Disease

## Description
Cardiolipin (CL) is an important component of the inner mitochondrial membrane where it constitutes about 20% of the total lipid composition. It is essential for the optimal function of numerous enzymes that are involved in mitochondrial energy metabolism. (Wikipedia) Cardiolipin biosynthesis occurs mainly in the mitochondria, but there also exists an alternative synthesis route for CDP-diacylglycerol that takes place in the endoplasmic reticulum. This second route may supplement this pathway. All membrane-localized enzymes are coloured dark green in the image. First, dihydroxyacetone phosphate (or glycerone phosphate) from glycolysis is used by the cytosolic enzyme glycerol-3-phosphate dehydrogenase [NAD(+)] to synthesize sn-glycerol 3-phosphate. Second, the mitochondrial outer membrane enzyme glycerol-3-phosphate acyltransferase esterifies an acyl-group to the sn-1 position of sn-glycerol 3-phosphate to form 1-acyl-sn-glycerol 3-phosphate (lysophosphatidic acid or LPA). Third, the enzyme 1-acyl-sn-glycerol-3-phosphate acyltransferase converts LPA into phosphatidic acid (PA or 1,2-diacyl-sn-glycerol 3-phosphate) by esterifying an acyl-group to the sn-2 position of the glycerol backbone. PA is then transferred to the inner mitochondrial membrane to continue cardiolipin synthesis. Fourth, magnesium-dependent phosphatidate cytidylyltransferase catalyzes the conversion of PA into CDP-diacylglycerol. Fifth, CDP-diacylglycerol--glycerol-3-phosphate 3-phosphatidyltransferase synthesizes phosphatidylglycerophosphate (PGP). Sixth, phosphatidylglycerophosphatase and protein-tyrosine phosphatase dephosphorylates PGP to form phosphatidylglycerol (PG). Last, cardiolipin synthase catalyzes the synthesis of cardiolipin by transferring a phosphatidyl group from a second CDP-diacylglycerol to PG. It requires a divalent metal cation cofactor. Newly synthesized cardiolipins undergo remodeling, a process carried out by the enzyme tafazzin. A mutated tafazzin gene disrupts this post-synthetic remodeling and causes Barth syndrome (BTHS), an X-linked human disease (PMID: 16973164). BTHS patients seem to lack acyl specificity and consequently, many potential cardiolipin species can exist (PMID: 16226238).

## Steps
1. NADH + Dihydroxyacetone phosphate + Hydrogen Ion => NAD + Glycerol 3-phosphate; catalysed by Glycerol-3-phosphate dehydrogenase [NAD(+)], cytoplasmic (GPD1)
2. Isododecanoyl-CoA + Glycerol 3-phosphate => Coenzyme A + LPA(i-12:0/0:0); catalysed by Glycerol-3-phosphate acyltransferase 1, mitochondrial (GPAM)
3. LPA(i-12:0/0:0) + Isohexadecanoyl-CoA => Coenzyme A + PA(i-12:0/i-16:0); catalysed by 1-acyl-sn-glycerol-3-phosphate acyltransferase epsilon (AGPAT5)
4. Cytidine triphosphate + PA(i-12:0/i-16:0) => CDP-DG(i-12:0/i-16:0) + Pyrophosphate; catalysed by Phosphatidate cytidylyltransferase 2 (CDS2); EC 2.7.7.41
5. CDP-DG(i-12:0/i-16:0) + Glycerol 3-phosphate => Cytidine monophosphate + PGP(i-12:0/i-16:0); catalysed by CDP-diacylglycerol--glycerol-3-phosphate 3-phosphatidyltransferase, mitochondrial (PGS1); EC 2.7.8.5
6. Water + PGP(i-12:0/i-16:0) => PG(i-12:0/i-16:0) + Phosphate; catalysed by Phosphatidylglycerophosphatase and protein-tyrosine phosphatase 1 (PTPMT1)
7. CDP-DG(a-21:0/i-24:0) + PG(i-12:0/i-16:0) => Cytidine monophosphate + CL(i-12:0/i-16:0/a-21:0/i-24:0); catalysed by Cardiolipin synthase (CRLS1)

## Linked pathways
Glycolysis via Dihydroxyacetone phosphate

## Proteins
Phosphatidate cytidylyltransferase 2 (CDS2, O95674); Cardiolipin synthase (CRLS1, Q9UJA2); CDP-diacylglycerol--glycerol-3-phosphate 3-phosphatidyltransferase, mitochondrial (PGS1, Q32NB8); Glycerol-3-phosphate acyltransferase 1, mitochondrial (GPAM, Q9HCL2); Glycerol-3-phosphate dehydrogenase [NAD(+)], cytoplasmic (GPD1, P21695); Phosphatidylglycerophosphatase and protein-tyrosine phosphatase 1 (PTPMT1, Q8WUK0); 1-acyl-sn-glycerol-3-phosphate acyltransferase epsilon (AGPAT5, Q9NUQ2)

## Metabolites
CDP-DG(a-21:0/i-24:0); CDP-DG(i-12:0/i-16:0); CL(i-12:0/i-16:0/a-21:0/i-24:0); Coenzyme A; Cytidine monophosphate; Cytidine triphosphate; Dihydroxyacetone phosphate; Glycerol 3-phosphate; Hydrogen Ion; Isododecanoyl-CoA; Isohexadecanoyl-CoA; LPA(i-12:0/0:0); NAD; NADH; PA(i-12:0/i-16:0); PG(i-12:0/i-16:0); PGP(i-12:0/i-16:0); Phosphate; Pyrophosphate; Water

## References
PMID 16678169, PMID 21173190, PMID 22409430, PMID 18238778, PMID 16460752, PMID 24549054, PMID 7772607, PMID 14702039, PMID 17974005